E. coli iJR904 (bioasp/meneco-pp): Transport, Inner Membrane (part 1 of 2)
Organism: an organism or community that the file does not name
277 reactions.
The model file names no subsystems; reactions are grouped by the subsystem or pathway that their identifiers have in BiGG, VMH, KEGG or MetaCyc, so a group may be only a fragment of its pathway.

1. 1,2 diacylglycerol transport via flipping (periplasm to cytoplasm, n-C12:0) (12DGR120tipp)
   1,2-Diacyl-sn-glycerol (didodecanoyl, n-C12:0) [periplasm] → 1,2-Diacyl-sn-glycerol (didodecanoyl, n-C12:0) [cytosol]

2. 1,2 diacylglycerol transport via flipping (periplasm to cytoplasm, n-C14:0) (12DGR140tipp)
   1,2-Diacyl-sn-glycerol (ditetradecanoyl, n-C14:0) [periplasm] → 1,2-Diacyl-sn-glycerol (ditetradecanoyl, n-C14:0) [cytosol]

3. 1,2 diacylglycerol transport via flipping (periplasm to cytoplasm, n-C14:1) (12DGR141tipp)
   1,2-Diacyl-sn-glycerol (ditetradec-7-enoyl, n-C14:1) [periplasm] → 1,2-Diacyl-sn-glycerol (ditetradec-7-enoyl, n-C14:1) [cytosol]

4. 1,2 diacylglycerol transport via flipping (periplasm to cytoplasm, n-C16:0) (12DGR160tipp)
   1,2-Diacyl-sn-glycerol (dihexadecanoyl, n-C16:0) [periplasm] → 1,2-Diacyl-sn-glycerol (dihexadecanoyl, n-C16:0) [cytosol]

5. 1,2 diacylglycerol transport via flipping (periplasm to cytoplasm, n-C16:1) (12DGR161tipp)
   1,2-Diacyl-sn-glycerol (dihexadec-9-enoyl, n-C16:1) [periplasm] → 1,2-Diacyl-sn-glycerol (dihexadec-9-enoyl, n-C16:1) [cytosol]

6. 1,2 diacylglycerol transport via flipping (periplasm to cytoplasm, n-C18:0) (12DGR180tipp)
   1,2-Diacyl-sn-glycerol (dioctadecanoyl, n-C18:0) [periplasm] → 1,2-Diacyl-sn-glycerol (dioctadecanoyl, n-C18:0) [cytosol]

7. (R)-Propane-1,2-diol facilitated transport (periplasm) (12PPDRtpp)
   (R)-Propane-1,2-diol [periplasm] ⇌ (R)-Propane-1,2-diol [cytosol]

8. (S)-Propane-1,2-diol facilitated transport (periplasm) (12PPDStpp)
   (S)-Propane-1,2-diol [periplasm] ⇌ (S)-Propane-1,2-diol [cytosol]

9. 1,4-alpha-D-glucan transport via ABC system (periplasm) (14GLUCANabcpp)
   1,4-alpha-D-glucan [periplasm] + ATP C10H12N5O13P3 [cytosol] + H2O [cytosol] → ADP C10H12N5O10P2 [cytosol] + H+ [cytosol] + Phosphate [cytosol] + 1,4-alpha-D-glucan [cytosol]

10. 2,3-diaminopropionate transport in via proton symport (23DAPPAt2pp)
   2,3-diaminopropionate [periplasm] + H+ [periplasm] → H+ [cytosol] + 2,3-diaminopropionate [cytosol]

11. 2-Acyl-sn-glycero-3-phosphatidate (n-C12:0) transporter via facilitated diffusion (periplasm) (2AGPA120tipp)
   2-dodecanoyl-sn-glycerol 3-phosphate [periplasm] → 2-dodecanoyl-sn-glycerol 3-phosphate [cytosol]

12. 2-Acyl-sn-glycero-3-phosphatidate (n-C14:0) transporter via facilitated diffusion (periplasm) (2AGPA140tipp)
   2-tetradecanoyl-sn-glycerol 3-phosphate [periplasm] → 2-tetradecanoyl-sn-glycerol 3-phosphate [cytosol]

13. 2-Acyl-sn-glycero-3-phosphatidate (n-C14:1) transporter via facilitated diffusion (periplasm) (2AGPA141tipp)
   2-tetradec-7-enoyl-sn-glycerol 3-phosphate [periplasm] → 2-tetradec-7-enoyl-sn-glycerol 3-phosphate [cytosol]

14. 2-Acyl-sn-glycero-3-phosphatidate (n-C16:0) transporter via facilitated diffusion (periplasm) (2AGPA160tipp)
   2-hexadecanoyl-sn-glycerol 3-phosphate [periplasm] → 2-hexadecanoyl-sn-glycerol 3-phosphate [cytosol]

15. 2-Acyl-sn-glycero-3-phosphatidate (n-C16:1) transporter via facilitated diffusion (periplasm) (2AGPA161tipp)
   2-hexadec-9-enoyl-sn-glycerol 3-phosphate [periplasm] → 2-hexadec-9-enoyl-sn-glycerol 3-phosphate [cytosol]

16. 2-Acyl-sn-glycero-3-phosphatidate (n-C18:0) transporter via facilitated diffusion (periplasm) (2AGPA180tipp)
   2-octadecanoyl-sn-glycerol 3-phosphate [periplasm] → 2-octadecanoyl-sn-glycerol 3-phosphate [cytosol]

17. 2-Acyl-sn-glycero-3-phosphatidate (n-C18:1) transporter via facilitated diffusion (periplasm) (2AGPA181tipp)
   2-octadec-11-enoyl-sn-glycerol 3-phosphate [periplasm] → 2-octadec-11-enoyl-sn-glycerol 3-phosphate [cytosol]

18. 2-Acyl-sn-glycero-3-phosphoethanolamine (n-C12:0) transporter via facilitated diffusion (periplasm) (2AGPE120tipp)
   2-Acyl-sn-glycero-3-phosphoethanolamine (n-C12:0) [periplasm] → 2-Acyl-sn-glycero-3-phosphoethanolamine (n-C12:0) [cytosol]

19. 2-Acyl-sn-glycero-3-phosphoethanolamine (n-C14:0) transporter via facilitated diffusion (periplasm) (2AGPE140tipp)
   2-Acyl-sn-glycero-3-phosphoethanolamine (n-C14:0) [periplasm] → 2-Acyl-sn-glycero-3-phosphoethanolamine (n-C14:0) [cytosol]

20. 2-Acyl-sn-glycero-3-phosphoethanolamine (n-C14:1) transporter via facilitated diffusion (periplasm) (2AGPE141tipp)
   2-Acyl-sn-glycero-3-phosphoethanolamine (n-C14:1) [periplasm] → 2-Acyl-sn-glycero-3-phosphoethanolamine (n-C14:1) [cytosol]

21. 2-Acyl-sn-glycero-3-phosphoethanolamine (n-C16:0) transporter via facilitated diffusion (periplasm) (2AGPE160tipp)
   2-Acyl-sn-glycero-3-phosphoethanolamine (n-C16:0) [periplasm] → 2-Acyl-sn-glycero-3-phosphoethanolamine (n-C16:0) [cytosol]

22. 2-Acyl-sn-glycero-3-phosphoethanolamine (n-C16:1) transporter via facilitated diffusion (periplasm) (2AGPE161tipp)
   2-Acyl-sn-glycero-3-phosphoethanolamine (n-C16:1) [periplasm] → 2-Acyl-sn-glycero-3-phosphoethanolamine (n-C16:1) [cytosol]

23. 2-Acyl-sn-glycero-3-phosphoethanolamine (n-C18:0) transporter via facilitated diffusion (periplasm) (2AGPE180tipp)
   2-Acyl-sn-glycero-3-phosphoethanolamine (n-C18:0) [periplasm] → 2-Acyl-sn-glycero-3-phosphoethanolamine (n-C18:0) [cytosol]

24. 2-Acyl-sn-glycero-3-phosphoethanolamine (n-C18:1) transporter via facilitated diffusion (periplasm) (2AGPE181tipp)
   2-Acyl-sn-glycero-3-phosphoethanolamine (n-C18:1) [periplasm] → 2-Acyl-sn-glycero-3-phosphoethanolamine (n-C18:1) [cytosol]

25. 2-Acyl-sn-glycero-3-phosphoglycerol (n-C12:0) transporter via facilitated diffusion (periplasm) (2AGPG120tipp)
   2-Acyl-sn-glycero-3-phosphoglycerol (n-C12:0) [periplasm] → 2-Acyl-sn-glycero-3-phosphoglycerol (n-C12:0) [cytosol]

26. 2-Acyl-sn-glycero-3-phosphoglycerol (n-C14:0) transporter via facilitated diffusion (periplasm) (2AGPG140tipp)
   2-Acyl-sn-glycero-3-phosphoglycerol (n-C14:0) [periplasm] → 2-Acyl-sn-glycero-3-phosphoglycerol (n-C14:0) [cytosol]

27. 2-Acyl-sn-glycero-3-phosphoglycerol (n-C14:1) transporter via facilitated diffusion (periplasm) (2AGPG141tipp)
   2-Acyl-sn-glycero-3-phosphoglycerol (n-C14:1) [periplasm] → 2-Acyl-sn-glycero-3-phosphoglycerol (n-C14:1) [cytosol]

28. 2-Acyl-sn-glycero-3-phosphoglycerol (n-C16:1) transporter via facilitated diffusion (periplasm) (2AGPG161tipp)
   2-Acyl-sn-glycero-3-phosphoglycerol (n-C16:1) [periplasm] → 2-Acyl-sn-glycero-3-phosphoglycerol (n-C16:1) [cytosol]

29. 2-Acyl-sn-glycero-3-phosphoglycerol (n-C18:0) transporter via facilitated diffusion (periplasm) (2AGPG180tipp)
   2-Acyl-sn-glycero-3-phosphoglycerol (n-C18:0) [periplasm] → 2-Acyl-sn-glycero-3-phosphoglycerol (n-C18:0) [cytosol]

30. 2-Acyl-sn-glycero-3-phosphoglycerol (n-C18:1) transporter via facilitated diffusion (periplasm) (2AGPG181tipp)
   2-Acyl-sn-glycero-3-phosphoglycerol (n-C18:1) [periplasm] → 2-Acyl-sn-glycero-3-phosphoglycerol (n-C18:1) [cytosol]

31. 5-Dehydro-D-gluconate transport via proton symport, reversible (periplasm) (5DGLCNt2rpp)
   5-Dehydro-D-gluconate [periplasm] + H+ [periplasm] ⇌ 5-Dehydro-D-gluconate [cytosol] + H+ [cytosol]

32. Acetoacetate transport via proton symport  (periplasm) (ACACt2pp)
   Acetoacetate [periplasm] + H+ [periplasm] ⇌ H+ [cytosol] + Acetoacetate [cytosol]

33. N-Acetyl-D-glucosamine transport via PEP:Pyr PTS  (periplasm) (ACGAptspp)
   N-Acetyl-D-glucosamine [periplasm] + Phosphoenolpyruvate [cytosol] → Pyruvate [cytosol] + N-Acetyl-D-glucosamine 6-phosphate [cytosol]

34. Pyruvate reversible transport via proton symport (periplasm) (PYRt2rpp)
   H+ [periplasm] + Pyruvate [periplasm] ⇌ Pyruvate [cytosol] + H+ [cytosol]

35. N-acetyl-D-mannosamine transport via PTS  (periplasm) (ACMANAptspp)
   N-Acetyl-D-mannosamine [periplasm] + Phosphoenolpyruvate [cytosol] → Pyruvate [cytosol] + N-Acetyl-D-mannosamine 6-phosphate [cytosol]

36. N-acetylmuramate transport via PEP:Pyr PTS (periplasm) (ACMUMptspp)
   N-Acetylmuramate [periplasm] + Phosphoenolpyruvate [cytosol] → Pyruvate [cytosol] + N-acetylmuramate 6-phosphate [cytosol]

37. N-acetylneuraminate proton symport (periplasm) (ACNAMt2pp)
   N-Acetylneuraminate [periplasm] + H+ [periplasm] → H+ [cytosol] + N-Acetylneuraminate [cytosol]

38. Acetate reversible transport via proton symport (periplasm) (ACt2rpp)
   Acetate [periplasm] + H+ [periplasm] ⇌ Acetate [cytosol] + H+ [cytosol]

39. Na+/Acetate symport (periplasm) (ACt4pp)
   Acetate [periplasm] + Sodium [periplasm] → Acetate [cytosol] + Sodium [cytosol]

40. Adenine transport via proton symport (reversible) (periplasm) (ADEt2rpp)
   Adenine [periplasm] + H+ [periplasm] ⇌ H+ [cytosol] + Adenine [cytosol]

41. Adenosine transport in via proton symport (periplasm) (ADNt2pp)
   Adenosine [periplasm] + H+ [periplasm] → H+ [cytosol] + Adenosine [cytosol]

42. Adenosylcobalamin transport via ABC system (periplasm) (ADOCBLabcpp)
   Adenosylcobalamin [periplasm] + ATP C10H12N5O13P3 [cytosol] + H2O [cytosol] → ADP C10H12N5O10P2 [cytosol] + H+ [cytosol] + Adenosylcobalamin [cytosol] + Phosphate [cytosol]

43. 2-oxoglutarate reversible transport via symport (periplasm) (AKGt2rpp)
   2-Oxoglutarate [periplasm] + H+ [periplasm] ⇌ H+ [cytosol] + 2-Oxoglutarate [cytosol]

44. D-alanyl-D-alanine (DalaDala) transport via ABC system (periplasm) (ALAALAabcpp)
   D-Alanyl-D-alanine [periplasm] + ATP C10H12N5O13P3 [cytosol] + H2O [cytosol] → ADP C10H12N5O10P2 [cytosol] + H+ [cytosol] + D-Alanyl-D-alanine [cytosol] + Phosphate [cytosol]

45. L-alanine transport via ABC system (periplasm) (ALAabcpp)
   ala-L [periplasm] + ATP C10H12N5O13P3 [cytosol] + H2O [cytosol] → ADP C10H12N5O10P2 [cytosol] + H+ [cytosol] + ala-L [cytosol] + Phosphate [cytosol]

46. L-alanine transport in via proton symport (periplasm) (ALAt2pp)
   ala-L [periplasm] + H+ [periplasm] → H+ [cytosol] + ala-L [cytosol]

47. L-alanine transport in via sodium symport (periplasm) (ALAt4pp)
   ala-L [periplasm] + Sodium [periplasm] → ala-L [cytosol] + Sodium [cytosol]

48. Allantoin transport in via proton symport (periplasm) (ALLTNt2rpp)
   Allantoin [periplasm] + H+ [periplasm] ⇌ H+ [cytosol] + Allantoin [cytosol]

49. D-allose transport via ABC system (periplasm) (ALLabcpp)
   all-D [periplasm] + ATP C10H12N5O13P3 [cytosol] + H2O [cytosol] → ADP C10H12N5O10P2 [cytosol] + H+ [cytosol] + all-D [cytosol] + Phosphate [cytosol]

50. Aerobactin transport via ABC system (periplasm) (ARBTNabcpp)
   arbtn-fe3 [periplasm] + ATP C10H12N5O13P3 [cytosol] + H2O [cytosol] → ADP C10H12N5O10P2 [cytosol] + H+ [cytosol] + arbtn-fe3 [cytosol] + Phosphate [cytosol]

51. L-ascorbate transport via PEP:Pyr PTS (periplasm) (ASCBptspp)
   ascb-L [periplasm] + Phosphoenolpyruvate [cytosol] → Pyruvate [cytosol] + L-ascorbate-6-phosphate [cytosol]

52. L-asparagine transport via ABC system (periplasm) (ASNabcpp)
   asn-L [periplasm] + ATP C10H12N5O13P3 [cytosol] + H2O [cytosol] → ADP C10H12N5O10P2 [cytosol] + H+ [cytosol] + Phosphate [cytosol] + asn-L [cytosol]

53. L-asparagine reversible transport via proton symport (periplasm) (ASNt2rpp)
   asn-L [periplasm] + H+ [periplasm] ⇌ H+ [cytosol] + asn-L [cytosol]

54. Arsenite efflux via ATP hydrolysis (periplasm) (ASO3t8pp), EC 3.6.3.16
   Arsenite [cytosol] + ATP C10H12N5O13P3 [cytosol] + H2O [cytosol] → ADP C10H12N5O10P2 [cytosol] + H+ [cytosol] + Phosphate [cytosol] + Arsenite [periplasm]

55. Aspartate transport via proton symport (2 H) (periplasm) (ASPt2_2pp)
   asp-L [periplasm] + 2 H+ [periplasm] → 2 H+ [cytosol] + asp-L [cytosol]

56. L-asparate transport via proton symport (3 H) (periplasm) (ASPt2_3pp)
   asp-L [periplasm] + 3 H+ [periplasm] → 3 H+ [cytosol] + asp-L [cytosol]

57. L-aspartate transport in via proton symport (periplasm) (ASPt2pp)
   asp-L [periplasm] + H+ [periplasm] → H+ [cytosol] + asp-L [cytosol]

58. Cobinamide transport via ABC system (uptake, periplasm) (CBIuabcpp), EC 3.6.3.33
   ATP C10H12N5O13P3 [cytosol] + Cobinamide [periplasm] + H2O [cytosol] → ADP C10H12N5O10P2 [cytosol] + H+ [cytosol] + Cobinamide [cytosol] + Phosphate [cytosol]

59. Cob(1)alamin transport via ABC system (periplasm) (CBL1abcpp), EC 3.6.3.33
   ATP C10H12N5O13P3 [cytosol] + Cob(I)alamin [periplasm] + H2O [cytosol] → ADP C10H12N5O10P2 [cytosol] + H+ [cytosol] + Cob(I)alamin [cytosol] + Phosphate [cytosol]

60. L-Cysteinylglycine (Cys-Gly) transport via ABC system (periplasm) (CGLYabcpp)
   ATP C10H12N5O13P3 [cytosol] + Cys Gly C5H10N2O3S [periplasm] + H2O [cytosol] → ADP C10H12N5O10P2 [cytosol] + H+ [cytosol] + Cys Gly C5H10N2O3S [cytosol] + Phosphate [cytosol]

61. Choline transport via ABC system (periplasm) (CHLabcpp)
   ATP C10H12N5O13P3 [cytosol] + Choline C5H14NO [periplasm] + H2O [cytosol] → Choline C5H14NO [cytosol] + ADP C10H12N5O10P2 [cytosol] + H+ [cytosol] + Phosphate [cytosol]

62. Choline transport via proton symport (periplasm) (CHLt2pp)
   Choline C5H14NO [periplasm] + H+ [periplasm] → Choline C5H14NO [cytosol] + H+ [cytosol]

63. CO2 transporter via diffusion (periplasm) (CO2tpp)
   CO2 [periplasm] ⇌ CO2 [cytosol]

64. Coprogen transport via ABC system (periplasm) (CPGNabcpp)
   ATP C10H12N5O13P3 [cytosol] + Coprogen [periplasm] + H2O [cytosol] → ADP C10H12N5O10P2 [cytosol] + H+ [cytosol] + Phosphate [cytosol] + Coprogen [cytosol]

65. L-carnitine transport via ABC system (periplasm) (CRNabcpp)
   ATP C10H12N5O13P3 [cytosol] + L-Carnitine [periplasm] + H2O [cytosol] → ADP C10H12N5O10P2 [cytosol] + H+ [cytosol] + Phosphate [cytosol] + L-Carnitine [cytosol]

66. L-carnitine outward transport (H+ antiport) (CRNt2rpp)
   L-Carnitine [periplasm] + H+ [periplasm] ⇌ H+ [cytosol] + L-Carnitine [cytosol]

67. Carnitine/butyrobetaine antiporter (periplasm) (CRNt7pp)
   L-Carnitine [periplasm] + Gamma-butyrobetaine [cytosol] → Gamma-butyrobetaine [periplasm] + L-Carnitine [cytosol]

68. Cytosine transport in via proton symport (periplasm) (CSNt2pp)
   Cytosine [periplasm] + H+ [periplasm] → H+ [cytosol] + Cytosine [cytosol]

69. Crotonobetaine transport via ABC system (periplasm) (CTBTabcpp)
   ATP C10H12N5O13P3 [cytosol] + Crotonobetaine [periplasm] + H2O [cytosol] → ADP C10H12N5O10P2 [cytosol] + H+ [cytosol] + Crotonobetaine [cytosol] + Phosphate [cytosol]

70. Cronobetaine outward transport (H+ antiport) (CTBTt2rpp)
   Crotonobetaine [periplasm] + H+ [periplasm] ⇌ H+ [cytosol] + Crotonobetaine [cytosol]

71. Cyanate transport via proton symport (periplasm) (CYNTt2pp)
   Cyanate [periplasm] + H+ [periplasm] → H+ [cytosol] + Cyanate [cytosol]

72. D-cysteine uptake via ABC system (periplasm) (CYSDabcpp)
   ATP C10H12N5O13P3 [cytosol] + cys-D [periplasm] + H2O [cytosol] → cys-D [cytosol] + ADP C10H12N5O10P2 [cytosol] + H+ [cytosol] + Phosphate [cytosol]

73. Cytidine transport in via proton symport (periplasm) (CYTDt2pp)
   Cytidine [periplasm] + H+ [periplasm] → H+ [cytosol] + Cytidine [cytosol]

74. M-diaminopimelic acid ABC transport (periplasm) (DAPabcpp)
   Meso-2,6-Diaminoheptanedioate [periplasm] + ATP C10H12N5O13P3 [cytosol] + H2O [cytosol] → ADP C10H12N5O10P2 [cytosol] + H+ [cytosol] + Phosphate [cytosol] + Meso-2,6-Diaminoheptanedioate [cytosol]

75. Deoxycytidine transport in via proton symport (periplasm) (DCYTt2pp)
   Deoxycytidine [periplasm] + H+ [periplasm] → H+ [cytosol] + Deoxycytidine [cytosol]

76. 2-dehydro-3-deoxy-D-gluconate transport via proton symport, reversible (periplasm) (DDGLCNt2rpp)
   2-Dehydro-3-deoxy-D-gluconate [periplasm] + H+ [periplasm] ⇌ H+ [cytosol] + 2-Dehydro-3-deoxy-D-gluconate [cytosol]

77. Deoxyguanosine transport in via proton symport (periplasm) (DGSNt2pp)
   Deoxyguanosine [periplasm] + H+ [periplasm] → H+ [cytosol] + Deoxyguanosine [cytosol]

78. Dihydroxyacetone transport via facilitated diffusion (periplasm) (DHAtpp)
   Dihydroxyacetone [periplasm] ⇌ Dihydroxyacetone [cytosol]

79. Deoxyinosine transport in via proton symport (periplasm) (DINSt2pp)
   Deoxyinosine [periplasm] + H+ [periplasm] → H+ [cytosol] + Deoxyinosine [cytosol]

80. D-serine transport in via proton symport (periplasm) (DSERt2pp)
   H+ [periplasm] + ser-D [periplasm] → H+ [cytosol] + ser-D [cytosol]

81. Deoxyuridine transport in via proton symport (periplasm) (DURIt2pp)
   Deoxyuridine [periplasm] + H+ [periplasm] → H+ [cytosol] + Deoxyuridine [cytosol]

82. D-lactate transport via proton symport (periplasm) (D_LACt2pp)
   H+ [periplasm] + lac-D [periplasm] ⇌ H+ [cytosol] + lac-D [cytosol]

83. Ethanolamine transport in via proton symport (ETHAt2pp)
   Ethanolamine [periplasm] + H+ [periplasm] → H+ [cytosol] + Ethanolamine [cytosol]

84. Ethanol reversible transport via proton symport (periplasm) (ETOHt2rpp)
   Ethanol [periplasm] + H+ [periplasm] ⇌ H+ [cytosol] + Ethanol [cytosol]

85. Fructose-6-phosphate transport via phosphate antiport (periplasm) (F6Pt6_2pp)
   D-Fructose 6-phosphate [periplasm] + 2 Phosphate [cytosol] → 2 Phosphate [periplasm] + D-Fructose 6-phosphate [cytosol]

86. Formaldehyde transport via diffusion (periplasm) (FALDtpp)
   Formaldehyde [periplasm] ⇌ Formaldehyde [cytosol]

87. Enterochelin transport (secretion) (FEENTERtpp)
   Enterochelin [cytosol] + H+ [periplasm] → H+ [cytosol] + Enterochelin [periplasm]

88. Fructoselysine transport via proton symport (periplasm) (FRULYSt2pp)
   Fructoselysine [periplasm] + H+ [periplasm] → H+ [cytosol] + Fructoselysine [cytosol]

89. D-fructuronate transport via proton symport, reversible (periplasm) (FRUURt2rpp)
   D-Fructuronate [periplasm] + H+ [periplasm] ⇌ H+ [cytosol] + D-Fructuronate [cytosol]

90. Fructose transport via PEP:Pyr PTS (f6p generating) (periplasm) (FRUpts2pp)
   D-Fructose [periplasm] + Phosphoenolpyruvate [cytosol] → Pyruvate [cytosol] + D-Fructose 6-phosphate [cytosol]

91. D-fructose transport via PEP:Pyr PTS (periplasm) (FRUptspp)
   D-Fructose [periplasm] + Phosphoenolpyruvate [cytosol] → Pyruvate [cytosol] + D-Fructose 1-phosphate [cytosol]

92. L-fucose transport via proton symport (periplasm) (FUCtpp)
   fuc-L [periplasm] + H+ [periplasm] ⇌ H+ [cytosol] + fuc-L [cytosol]

93. Sn-glycerol-3-phosphocholine transport via ABC system (periplasm) (G3PCabcpp)
   ATP C10H12N5O13P3 [cytosol] + Sn-Glycero-3-phosphocholine [periplasm] + H2O [cytosol] → Sn-Glycero-3-phosphocholine [cytosol] + ADP C10H12N5O10P2 [cytosol] + H+ [cytosol] + Phosphate [cytosol]

94. Sn-glycerol-3-phosphoethanolamine transport via ABC system (periplasm) (G3PEabcpp)
   ATP C10H12N5O13P3 [cytosol] + Sn-Glycero-3-phosphoethanolamine [periplasm] + H2O [cytosol] → Sn-Glycero-3-phosphoethanolamine [cytosol] + ADP C10H12N5O10P2 [cytosol] + H+ [cytosol] + Phosphate [cytosol]

95. Sn-glycerol-3-phosphoglycerol transport via ABC system (periplasm) (G3PGabcpp)
   ATP C10H12N5O13P3 [cytosol] + Glycerophosphoglycerol [periplasm] + H2O [cytosol] → ADP C10H12N5O10P2 [cytosol] + H+ [cytosol] + Glycerophosphoglycerol [cytosol] + Phosphate [cytosol]

96. Sn-glycerol-3-phosphoethanolamine transport via ABC system (periplasm) (G3PIabcpp)
   ATP C10H12N5O13P3 [cytosol] + Sn-Glycero-3-phospho-1-inositol [periplasm] + H2O [cytosol] → Sn-Glycero-3-phospho-1-inositol [cytosol] + ADP C10H12N5O10P2 [cytosol] + H+ [cytosol] + Phosphate [cytosol]

97. Sn-glycerol-3-phosphoserine transport via ABC system (periplasm) (G3PSabcpp)
   ATP C10H12N5O13P3 [cytosol] + Glycerophosphoserine [periplasm] + H2O [cytosol] → ADP C10H12N5O10P2 [cytosol] + H+ [cytosol] + Phosphate [cytosol] + Glycerophosphoserine [cytosol]

98. Glucose-6-phosphate transport via phosphate antiport (periplasm) (G6Pt6_2pp)
   D-Glucose 6-phosphate [periplasm] + 2 Phosphate [cytosol] → D-Glucose 6-phosphate [cytosol] + 2 Phosphate [periplasm]

99. L-galactonate transport via proton symport (periplasm) (GALCTNLt2pp)
   galctn-L [periplasm] + H+ [periplasm] → H+ [cytosol] + galctn-L [cytosol]

100. D-galactonate transport via proton symport (periplasm) (GALCTNt2pp)
   galctn-D [periplasm] + H+ [periplasm] → galctn-D [cytosol] + H+ [cytosol]

101. D-galactarte transport via proton symport, reversible (periplasm) (GALCTt2rpp)
   galct-D [periplasm] + H+ [periplasm] ⇌ H+ [cytosol] + galct-D [cytosol]

102. Galactitol transport via PEP:Pyr PTS (periplasm) (GALTptspp)
   Galactitol [periplasm] + Phosphoenolpyruvate [cytosol] → Pyruvate [cytosol] + Galactitol 1-phosphate [cytosol]

103. D-galacturonate transport via proton symport, reversible (periplasm) (GALURt2rpp)
   D-Galacturonate [periplasm] + H+ [periplasm] ⇌ D-Galacturonate [cytosol] + H+ [cytosol]

104. D-galactose transport via ABC system (periplasm) (GALabcpp), EC 3.6.3.17
   ATP C10H12N5O13P3 [cytosol] + D-Galactose [periplasm] + H2O [cytosol] → ADP C10H12N5O10P2 [cytosol] + H+ [cytosol] + D-Galactose [cytosol] + Phosphate [cytosol]

105. D-galactose transport in via proton symport (periplasm) (GALt2pp)
   D-Galactose [periplasm] + H+ [periplasm] → H+ [cytosol] + D-Galactose [cytosol]

106. D-glucosamine transport via PEP:Pyr PTS (periplasm) (GAMptspp)
   D-Glucosamine [periplasm] + Phosphoenolpyruvate [cytosol] → Pyruvate [cytosol] + D-Glucosamine 6-phosphate [cytosol]

107. D-gluconate transport via proton symport, reversible (periplasm) (GLCNt2rpp)
   D-Gluconate [periplasm] + H+ [periplasm] ⇌ H+ [cytosol] + D-Gluconate [cytosol]

108. D-glucarate transport via proton symport, reversible (periplasm) (GLCRt2rpp)
   D-Glucarate [periplasm] + H+ [periplasm] ⇌ H+ [cytosol] + D-Glucarate [cytosol]

109. D-glucuronate transport via proton symport, reversible (periplasm) (GLCURt2rpp)
   D-Glucuronate [periplasm] + H+ [periplasm] ⇌ H+ [cytosol] + D-Glucuronate [cytosol]

110. D-glucose transport via ABC system (periplasm) (GLCabcpp), EC 3.6.3.17
   ATP C10H12N5O13P3 [cytosol] + glc-D [periplasm] + H2O [cytosol] → ADP C10H12N5O10P2 [cytosol] + H+ [cytosol] + Phosphate [cytosol] + glc-D [cytosol]

111. D-glucose transport via PEP:Pyr PTS (periplasm) (GLCptspp)
   glc-D [periplasm] + Phosphoenolpyruvate [cytosol] → Pyruvate [cytosol] + D-Glucose 6-phosphate [cytosol]

112. D-glucose transport in via proton symport (periplasm) (GLCt2pp)
   glc-D [periplasm] + H+ [periplasm] → H+ [cytosol] + glc-D [cytosol]

113. L-glutamine transport via ABC system (periplasm) (GLNabcpp), EC 3.6.3.21
   ATP C10H12N5O13P3 [cytosol] + gln-L [periplasm] + H2O [cytosol] → ADP C10H12N5O10P2 [cytosol] + H+ [cytosol] + Phosphate [cytosol] + gln-L [cytosol]

114. L-glutamate transport via ABC system (periplasm) (GLUabcpp), EC 3.6.3.21
   ATP C10H12N5O13P3 [cytosol] + glu-L [periplasm] + H2O [cytosol] → ADP C10H12N5O10P2 [cytosol] + H+ [cytosol] + glu-L [cytosol] + Phosphate [cytosol]

115. 4-aminobutyrate/glutamate antiport (periplasm) (GLUABUTt7pp)
   4-Aminobutanoate [cytosol] + glu-L [periplasm] ⇌ glu-L [cytosol] + 4-Aminobutanoate [periplasm]

116. 4-aminobutyrate transport in via proton symport (periplasm) (ABUTt2pp)
   4-Aminobutanoate [periplasm] + H+ [periplasm] → H+ [cytosol] + 4-Aminobutanoate [cytosol]

117. L-glutamate transport via proton symport, reversible (periplasm) (GLUt2rpp)
   glu-L [periplasm] + H+ [periplasm] ⇌ H+ [cytosol] + glu-L [cytosol]

118. Na+/glutamate symport (periplasm) (GLUt4pp)
   glu-L [periplasm] + Sodium [periplasm] → glu-L [cytosol] + Sodium [cytosol]

119. Glyceraldehyde facilitated diffusion (periplasm) (GLYALDtpp)
   D-Glyceraldehyde [periplasm] ⇌ D-Glyceraldehyde [cytosol]

120. Glycine betaine transport via ABC system (periplasm) (GLYBabcpp)
   ATP C10H12N5O13P3 [cytosol] + Glycine betaine [periplasm] + H2O [cytosol] → ADP C10H12N5O10P2 [cytosol] + H+ [cytosol] + Glycine betaine [cytosol] + Phosphate [cytosol]

121. Glycine betaine transport via proton symport (periplasm) (GLYBt2pp)
   Glycine betaine [periplasm] + H+ [periplasm] → H+ [cytosol] + Glycine betaine [cytosol]

122. Sn-Glycerol 3-phosphate transport via ABC system (periplasm) (GLYC3Pabcpp), EC 3.6.3.20
   ATP C10H12N5O13P3 [cytosol] + Glycerol 3-phosphate [periplasm] + H2O [cytosol] → ADP C10H12N5O10P2 [cytosol] + H+ [cytosol] + Phosphate [cytosol] + Glycerol 3-phosphate [cytosol]

123. Glycerol-3-phosphate : phosphate antiporter (periplasm) (GLYC3Pt6pp)
   Glycerol 3-phosphate [periplasm] + Phosphate [cytosol] → Phosphate [periplasm] + Glycerol 3-phosphate [cytosol]

124. D-glycerate transport via proton symport, reversible (periplasm) (GLYCAt2rpp)
   (R)-Glycerate [periplasm] + H+ [periplasm] ⇌ H+ [cytosol] + (R)-Glycerate [cytosol]

125. Glycolate transport via proton symport, reversible (periplasm) (GLYCLTt2rpp)
   Glycolate C2H3O3 [periplasm] + H+ [periplasm] ⇌ H+ [cytosol] + Glycolate C2H3O3 [cytosol]

126. Glycolate transport via sodium symport (periplasm) (GLYCLTt4pp)
   Glycolate C2H3O3 [periplasm] + Sodium [periplasm] → Sodium [cytosol] + Glycolate C2H3O3 [cytosol]

127. Glycerol transport via channel (periplasm) (GLYCtpp)
   Glycerol [cytosol] ⇌ Glycerol [periplasm]

128. Glycine transport in via proton symport (periplasm) (GLYt2pp)
   Glycine [periplasm] + H+ [periplasm] → H+ [cytosol] + Glycine [cytosol]

129. Guanosine transport in via proton symport (periplasm) (GSNt2pp)
   Guanosine [periplasm] + H+ [periplasm] → H+ [cytosol] + Guanosine [cytosol]

130. Guanine transport in via proton symport (periplasm) (GUAt2pp)
   Guanine [periplasm] + H+ [periplasm] → H+ [cytosol] + Guanine [cytosol]

131. Guanine transport via diffusion (periplasm) (GUAtpp)
   Guanine [periplasm] ⇌ Guanine [cytosol]

132. H2O transport via diffusion (periplasm) (H2Otpp)
   H2O [periplasm] ⇌ H2O [cytosol]

133. H2s transport (periplasm) (H2St1pp)
   Hydrogen sulfide [cytosol] → Hydrogen sulfide [periplasm]

134. Hydrogen transport diffusion (periplasm) (H2tpp)
   Hydrogen [periplasm] ⇌ Hydrogen [cytosol]

135. 3-hydroxycinnamic acid transport via proton symport, reversible (periplasm) (HCINNMt2rpp)
   3-hydroxycinnamic acid [periplasm] + H+ [periplasm] ⇌ H+ [cytosol] + 3-hydroxycinnamic acid [cytosol]

136. Hexanoate transport via proton symport, reversible (periplasm) (HEXt2rpp)
   H+ [periplasm] + Hexanoate (n-C6:0) [periplasm] ⇌ Hexanoate (n-C6:0) [cytosol] + H+ [cytosol]

137. L-histidine transport via ABC system (periplasm) (HISabcpp), EC 3.6.3.21
   ATP C10H12N5O13P3 [cytosol] + H2O [cytosol] + his-L [periplasm] → ADP C10H12N5O10P2 [cytosol] + H+ [cytosol] + his-L [cytosol] + Phosphate [cytosol]

138. L-histidine reversible transport via proton symport (periplasm) (HISt2rpp)
   H+ [periplasm] + his-L [periplasm] ⇌ H+ [cytosol] + his-L [cytosol]

139. L-homoserineserine efflux via proton symport (HOMt2pp)
   H+ [periplasm] + hom-L [cytosol] → H+ [cytosol] + hom-L [periplasm]

140. 3-(3-hydroxyphenyl)propionate transport via proton symport, reversible (periplasm) (HPPPNt2rpp)
   3-(3-hydroxy-phenyl)propionate [periplasm] + H+ [periplasm] ⇌ H+ [cytosol] + 3-(3-hydroxy-phenyl)propionate [cytosol]

141. Hypoxanthine transport (periplasm) (HYXNtpp)
   Hypoxanthine [periplasm] ⇌ Hypoxanthine [cytosol]

142. L-idonate transport via proton symport, reversible (periplasm) (IDONt2rpp), EC 3.6.3
   H+ [periplasm] + idon-L [periplasm] ⇌ idon-L [cytosol] + H+ [cytosol]

143. L-isoleucine transport via ABC system (periplasm) (ILEabcpp)
   ATP C10H12N5O13P3 [cytosol] + H2O [cytosol] + ile-L [periplasm] → ADP C10H12N5O10P2 [cytosol] + H+ [cytosol] + Phosphate [cytosol] + ile-L [cytosol]

144. L-isoleucine reversible transport via proton symport (periplasm) (ILEt2rpp)
   H+ [periplasm] + ile-L [periplasm] ⇌ H+ [cytosol] + ile-L [cytosol]

145. Na+/myo-inositol symporter (periplasm) (INOSTt4pp)
   Myo-Inositol [periplasm] + Sodium [periplasm] → Sodium [cytosol] + Myo-Inositol [cytosol]

146. Inosine transport in via proton symport (periplasm) (INSt2pp)
   H+ [periplasm] + Inosine [periplasm] → H+ [cytosol] + Inosine [cytosol]